tunicamycin biosynthesis in an organism or community that the file does not name
Subsystem of Generated from BioCyc Pathway/Genome Database (bernardnguyen/RetSynth), a genome-scale metabolic model of an organism or community that the file does not name. It holds 8 reactions and 11 genes.

- UDP-N-acetyl-alpha-D-glucosamine -> UDP-6-deoxy-5,6-ene-N-acetyl-D-glucosamine + H2O in the CCO-CYTOSOL. RXN-18068, encoded by G-44734.
- UDP-6-deoxy-5,6-ene-N-acetyl-D-glucosamine <-> UDP-6-deoxy-5,6-ene-GalNAc in the CCO-CYTOSOL. RXN-18069, encoded by G-44735.
- uridine + UDP-6-deoxy-5,6-ene-GalNAc -> UDP-N-acetyl-tunicaminyl-uracil in the CCO-CYTOSOL. RXN-18070, encoded by (G-44737) or (G-44736).
- UDP-N-acetyl-tunicaminyl-uracil + H2O -> N-acetyl-tunicaminyl-uracil + UDP + H+ in the CCO-CYTOSOL. RXN-18071, encoded by G-44740.
- UDP-N-acetyl-alpha-D-glucosamine + N-acetyl-tunicaminyl-uracil -> N-acetyl-D-glucosaminyl-N-acetyl-tunicaminyl-uracil + UDP + H+ in the CCO-CYTOSOL. RXN-18072, encoded by G-44741.
- N-acetyl-D-glucosaminyl-N-acetyl-tunicaminyl-uracil + H2O -> N-acetyl-D-glucosaminyl-tunicaminyl-uracil + acetate in the CCO-CYTOSOL. RXN-18073, encoded by G-44742.
- an acyl-[acyl-carrier protein] + N-acetyl-D-glucosaminyl-tunicaminyl-uracil -> a tunicamycin + a holo-[acyl-carrier protein] + H+ in the CCO-CYTOSOL. RXN-18074, encoded by G-44743.
- UTP + H2O -> UMP + diphosphate + H+ in the CCO-CYTOSOL. Uridine triphosphate pyrophosphohydrolase (EC 3.6.1.9), encoded by (b3248) or (G-44738) or (b2781).

Genes: G-44735, G-44741, G-44734, G-44740, G-44743, b3248, G-44738, b2781, G-44737, G-44736, G-44742